One subsystem of Path2Models BMID000000141658, a genome-scale metabolic model of Pseudomonas fulva (strain 12-X): 29 reactions and 43 genes.
The model assigns no subsystems; reactions are grouped by the KEGG pathway of their KEGG reaction, so a group may be only a fragment of its pathway. Arrows are two-way because the pipeline did not curate directions.

reaction | equation | compartment | EC | gene rule | PMID
ATP:L-aspartate 4-phosphotransferase | ATP + L-aspartate(1-) <=> 4-phosphonato-L-aspartic acid(2-) + ADP | intracellular | 2.7.2.4 | Psefu_3125 or MetaCyc_GHQV_3190_MONOMER | -
L-Aspartate-4-semialdehyde:NADP+ oxidoreductase (phosphorylating) | H(+) + 4-phosphonato-L-aspartic acid(2-) + NADPH <=> L-aspartate 4-semialdehyde + NADP(+) + phosphate | intracellular | 1.2.1.11 | Psefu_3072 or MetaCyc_GHQV_1587_MONOMER or MetaCyc_GHQV_3126_MONOMER or MetaCyc_GHQV_3127_MONOMER | -
L-Homoserine:NAD+ oxidoreductase | H(+) + NADH(2-) + L-aspartate 4-semialdehyde <=> L-homoserine zwitterion + NAD(+) | intracellular | 1.1.1.3 | Psefu_1048 | -
L-homoserine:NADP+ oxidoreductase | H(+) + L-aspartate 4-semialdehyde + NADPH <=> L-homoserine zwitterion + NADP(+) | intracellular | 1.1.1.3 | Psefu_1048 or MetaCyc_GHQV_1074_MONOMER | -
Acetyl-CoA:L-homoserine O-acetyltransferase | CoA + O-acetyl-L-homoserine zwitterion <=> acetyl-CoA(4-) + L-homoserine zwitterion | intracellular | 2.3.1.31 | Psefu_0302 or MetaCyc_GHQV_308_MONOMER | -
acetyl-CoA:L-serine O-acetyltransferase | CoA + O-acetyl-L-serine zwitterion <=> acetyl-CoA(4-) + L-serine | intracellular | 2.3.1.30 | Psefu_1809 or Psefu_3305 or MetaCyc_GHQV_1839_MONOMER or MetaCyc_GHQV_3374_MONOMER | -
L-Serine hydro-lyase | 2-aminoacrylic acid + H2O <=> L-serine | intracellular | 4.3.1.17 | Psefu_4147 | -
5-Methylthio-5-deoxy-D-ribose-1-phosphate ketol-isomerase | S-methyl-5-thio-alpha-D-ribose 1-phosphate(2-) <=> S-methyl-5-thio-D-ribulose 1-phosphate(2-) | intracellular | 5.3.1.23 | Psefu_2015 or MetaCyc_GHQV_2045_MONOMER | -
D-cysteine sulfide-lyase (deaminating; pyruvate-forming) | H2O + D-cysteine zwitterion <=> H(+) + NH4(+) + pyruvate + hydrogen sulfide | intracellular | 4.4.1.15 | Psefu_2413 or MetaCyc_GHQV_2446_MONOMER | -
O4-succinyl-L-homoserine:hydrogen sulfide S-(3-amino-3-carboxypropyl)transferase | O-succinyl-L-homoserinate(1-) + hydrogen sulfide <=> homocysteine zwitterion + succinate(2-) | intracellular | 2.5.1.-, 2.5.1.48, 4.2.99.9 | Psefu_3062 or MetaCyc_GHQV_3117_MONOMER | -
5-Methyltetrahydrofolate:L-homocysteine S-methyltransferase | L-methionine zwitterion + (6S)-5,6,7,8-tetrahydrofolate <=> homocysteine zwitterion + 5-methyltetrahydrofolate(2-) | intracellular | 2.1.1.13, 2.1.1.14 | Psefu_2282 or Psefu_1308 or MetaCyc_GHQV_2315_MONOMER | -
5-Methyltetrahydropteroyltri-L-glutamate:L-homocysteine S-methyltransferase | homocysteine zwitterion + 5-methyltetrahydropteroyltri-L-glutamate(4-) <=> tetrahydropteroyltri-L-glutamate(4-) + L-methionine zwitterion | intracellular | 2.1.1.14 | Psefu_1308 or Psefu_2282 or MetaCyc_GHQV_1334_MONOMER | -
R07396 | 4-methylthio-2-oxobutanoate + L-glutamate <=> 2-oxoglutarate + L-methionine zwitterion | intracellular | 2.6.1.2, 2.6.1.42, 2.6.1.5, 2.6.1.57, 2.6.1.6, 2.6.1.73 | Psefu_3086 | -
L-cysteate:2-oxoglutarate aminotransferase | 2-oxoglutarate + L-cysteate(1-) <=> 3-sulfonatopyruvate(2-) + L-glutamate | intracellular | 2.6.1.1 | MetaCyc_GHQV_721_MONOMER or MetaCyc_GHQV_2741_MONOMER or MetaCyc_GHQV_3145_MONOMER or MetaCyc_GHQV_3720_MONOMER | -
ATP:L-methionine S-adenosyltransferase | H2O + ATP + L-methionine zwitterion <=> diphosphate(3-) + S-adenosyl-L-methionine + phosphate | intracellular | 2.5.1.6 | Psefu_0342 or MetaCyc_GHQV_348_MONOMER | -
S-Adenosyl-L-methionine:DNA (cytosine-5-)-methyltransferase | H(+) + a DNA 5-methylcytosine + S-adenosyl-L-homocysteine <=> DNA-Cytosines + S-adenosyl-L-methionine | intracellular | 2.1.1.37 | Psefu_1423 | -
S-Adenosyl-L-methionine:L-homocysteine S-methyltransferase | H(+) + S-adenosyl-L-homocysteine + L-methionine zwitterion <=> homocysteine zwitterion + S-adenosyl-L-methionine | intracellular | 2.1.1.-, 2.1.1.10 | Psefu_1308 or Psefu_2282 or MetaCyc_GHQV_4483_MONOMER | -
S-Adenosyl-L-homocysteine hydrolase | S-adenosyl-L-homocysteine + H2O <=> homocysteine zwitterion + adenosine | intracellular | 3.3.1.1 | Psefu_0338 or MetaCyc_GHQV_344_MONOMER | -
Trimethylaminoacetate:L-homosysteine S-methyltransferase | homocysteine zwitterion + betaine <=> N,N-dimethylglycine zwitterion + L-methionine zwitterion | intracellular | 2.1.1.5 | Psefu_1308 or Psefu_2282 | -
L-Methionine:oxygen oxidoreductase (deaminating) | H2O + dioxygen + L-methionine zwitterion <=> NH4(+) + hydrogen peroxide + 4-methylthio-2-oxobutanoate | intracellular | 1.4.3.2 | Psefu_3086 | -
1,2-dihydroxy-5-(methylthio)pent-1-en-3-one:oxygen oxidoreductase (formate-forming) | H(+) + 4-methylthio-2-oxobutanoate + formate <=> dioxygen + 1,2-dihydroxy-3-keto-5-methylthiopentene | intracellular | 1.13.11.54 | Psefu_2083 | -
1,2-dihydroxy-5-(methylthio)pent-1-en-3-one:oxygen oxidoreductase (formate- and CO-forming) | H(+) + dioxygen + 1,2-dihydroxy-3-keto-5-methylthiopentene <=> H(+) + 3-(methylthio)propionate + carbon monoxide(1+) + formate | intracellular | 1.13.11.53 | Psefu_2083 | -
O-acetyl-L-homoserine:hydrogen sulfide S-(3-amino-3-carboxypropyl)transferase | O-acetyl-L-homoserine zwitterion + hydrogen sulfide <=> homocysteine zwitterion + acetate | intracellular | 2.5.1.49, 4.2.99.10, 4.2.99.8 | MetaCyc_GHQV_3117_MONOMER | -
O3-acetyl-L-serine:hydrogen-sulfide 2-amino-2-carboxyethyltransferase | acetate + L-cysteine zwitterion <=> O-acetyl-L-serine zwitterion + hydrogen sulfide | intracellular | 2.5.1.47, 2.5.1.49, 2.5.1.65, 4.2.99.8 | Psefu_1496 or Psefu_1909 or MetaCyc_GHQV_1525_MONOMER or MetaCyc_GHQV_1939_MONOMER | -
O3-Acetyl-L-serine acetate-lyase (adding hydrogen sulfide) | H(+) + S-sulfo-L-cysteine + acetate <=> trioxidosulfanidosulfate(1-) + O-acetyl-L-serine zwitterion | intracellular | 2.5.1.47, 2.5.1.48 | Psefu_1496 or MetaCyc_GHQV_1525_MONOMER or MetaCyc_GHQV_1939_MONOMER | -
3-Mercaptopyruvate:cyanide sulfurtransferase | pyruvate + trioxidosulfanidosulfate(1-) <=> 3-mercaptopyruvate + HSO(3)(-) | intracellular | 2.8.1.2 | Psefu_2460 or Psefu_4119 | -
S-(5-deoxy-D-ribos-5-yl)-L-homocysteine homocysteine-lyase [(4S)-4,5-dihydroxypentan-2,3-dione-forming] | homocysteine zwitterion + (S)-4,5-dihydroxypentane-2,3-dione <=> S-(5-deoxy-D-ribos-5-yl)-L-homocysteine zwitterion | intracellular | 4.4.1.21 | - | -
S-Adenosyl-L-homocysteine homocysteinylribohydrolase | adenine + S-(5-deoxy-D-ribos-5-yl)-L-homocysteine zwitterion <=> S-adenosyl-L-homocysteine + H2O | intracellular | 3.2.2.9 | - | -
S-adenosylmethioninamine:spermidine 3-aminopropyltransferase | H(+) + 5'-S-methyl-5'-thioadenosine + spermine(4+) <=> spermidine(3+) + S-adenosylmethioninaminium | intracellular | 2.5.1.16, 2.5.1.22 | - | -

Genes: Psefu_3125, MetaCyc_GHQV_3190_MONOMER, Psefu_3072, MetaCyc_GHQV_1587_MONOMER, MetaCyc_GHQV_3126_MONOMER, MetaCyc_GHQV_3127_MONOMER, Psefu_1048, MetaCyc_GHQV_1074_MONOMER, Psefu_3062, MetaCyc_GHQV_3117_MONOMER, Psefu_3086, Psefu_2083, Psefu_2015, MetaCyc_GHQV_2045_MONOMER, Psefu_2282, Psefu_1308, MetaCyc_GHQV_2315_MONOMER, MetaCyc_GHQV_1334_MONOMER, Psefu_0342, MetaCyc_GHQV_348_MONOMER, Psefu_0338, MetaCyc_GHQV_344_MONOMER, Psefu_1423, Psefu_1496, Psefu_1909, MetaCyc_GHQV_1525_MONOMER, MetaCyc_GHQV_1939_MONOMER, Psefu_1809, Psefu_3305, MetaCyc_GHQV_1839_MONOMER, MetaCyc_GHQV_3374_MONOMER, Psefu_4147, Psefu_2413, MetaCyc_GHQV_2446_MONOMER, Psefu_2460, Psefu_4119, Psefu_0302, MetaCyc_GHQV_308_MONOMER, MetaCyc_GHQV_4483_MONOMER, MetaCyc_GHQV_721_MONOMER, MetaCyc_GHQV_2741_MONOMER, MetaCyc_GHQV_3145_MONOMER, MetaCyc_GHQV_3720_MONOMER

Subsystem: Cysteine and methionine metabolism